Rhodosporidium toruloides-GEM_v1.3.0 (SysBioChalmers/MESBcourse): Valine, leucine and isoleucine biosynthesis
Organism: Rhodotorula toruloides NP11
34 reactions and 12 genes.
The model file names no subsystems; reactions are grouped by the subsystem or pathway that their identifiers have in BiGG, VMH, KEGG or MetaCyc, so a group may be only a fragment of its pathway.

1. 2-oxo-4-methyl-3-carboxypentanoate decarboxylation (r_0030), EC 2.6.1.42
   0.0106978 prot_M7WQ90 [cytoplasm] + (2S)-2-isopropyl-3-oxosuccinate [mitochondrion] + H+ [mitochondrion] -> 4-methyl-2-oxopentanoate [mitochondrion] + CO2 [mitochondrion]
   Genes: RHTO_08045
   Note: Included by getModelFromHomology

2. leucine transaminase (reversible) (r_0700_REV), EC 2.6.1.42
   0.0123 prot_M7WQ90 [cytoplasm] + 4-methyl-2-oxopentanoate [mitochondrion] + L-glutamate [mitochondrion] -> 2-oxoglutarate [mitochondrion] + L-leucine [mitochondrion]
   Genes: RHTO_08045
   Note: Included by getModelFromHomology

3. isoleucine transaminase (r_0664), EC 2.6.1.42
   0.0123 prot_M7WQ90 [cytoplasm] + 2-oxoglutarate [mitochondrion] + L-isoleucine [mitochondrion] -> (S)-3-methyl-2-oxopentanoate [mitochondrion] + L-glutamate [mitochondrion]
   Genes: RHTO_08045
   Note: Included by getModelFromHomology

4. isoleucine transaminase (reversible) (r_0664_REV), EC 2.6.1.42
   0.0123 prot_M7WQ90 [cytoplasm] + (S)-3-methyl-2-oxopentanoate [mitochondrion] + L-glutamate [mitochondrion] -> 2-oxoglutarate [mitochondrion] + L-isoleucine [mitochondrion]
   Genes: RHTO_08045
   Note: Included by getModelFromHomology

5. leucine transaminase (r_0700), EC 2.6.1.42
   0.0147244 prot_M7WQ90 [cytoplasm] + 2-oxoglutarate [mitochondrion] + L-leucine [mitochondrion] -> 4-methyl-2-oxopentanoate [mitochondrion] + L-glutamate [mitochondrion]
   Genes: RHTO_08045
   Note: Included by getModelFromHomology

6. valine transaminase, mitochondiral (reversible) (r_1088_REV), EC 2.6.1.42
   0.0123 prot_M7WQ90 [cytoplasm] + 3-methyl-2-oxobutanoate [mitochondrion] + L-glutamate [mitochondrion] -> 2-oxoglutarate [mitochondrion] + L-valine [mitochondrion]
   Genes: RHTO_08045
   Note: Included by getModelFromHomology

7. valine transaminase, mitochondiral (r_1088), EC 2.6.1.42
   0.0106978 prot_M7WQ90 [cytoplasm] + 2-oxoglutarate [mitochondrion] + L-valine [mitochondrion] -> 3-methyl-2-oxobutanoate [mitochondrion] + L-glutamate [mitochondrion]
   Genes: RHTO_08045
   Note: Included by getModelFromHomology

8. 2-isopropylmalate synthase (r_0025), EC 2.3.3.13
   0.0419389 prot_M7X4X3 [cytoplasm] + 3-methyl-2-oxobutanoate [mitochondrion] + acetyl-CoA [mitochondrion] + H2O [mitochondrion] -> 2-isopropylmalate [mitochondrion] + CoA [mitochondrion] + H+ [mitochondrion]
   Genes: RHTO_03109
   Note: Included by getModelFromHomology

9. acetolactate synthase (r_0097_EXP_1), EC 2.2.1.6
   0.0843802 prot_M7X8E9 [cytoplasm] + 0.174809 prot_M7XNS5 [cytoplasm] + H+ [mitochondrion] + 2 pyruvate [mitochondrion] -> 2-acetyllactic acid [mitochondrion] + CO2 [mitochondrion]
   Genes: RHTO_03988 and RHTO_03298
   Note: Included by getModelFromHomology

10. acetohydroxy acid isomeroreductase (r_0096), EC 1.1.1.86
   10.6692 prot_M7XVW7 [cytoplasm] + 2-acetyllactic acid [mitochondrion] + H+ [mitochondrion] + NADPH [mitochondrion] -> (R)-2,3-dihydroxy-3-methylbutanoate [mitochondrion] + NADP(+) [mitochondrion]
   Genes: RHTO_04566
   Note: Included by getModelFromHomology

11. dihydroxy-acid dehydratase (2,3-dihydroxy-3-methylbutanoate) (r_0352_EXP_1), EC 4.2.1.9
   0.235968 prot_M7X369 [cytoplasm] + (R)-2,3-dihydroxy-3-methylbutanoate [mitochondrion] -> 3-methyl-2-oxobutanoate [mitochondrion] + H2O [mitochondrion]
   Genes: RHTO_06694
   Note: Included by getModelFromHomology

12. dihydroxy-acid dehydratase (2,3-dihydroxy-3-methylbutanoate) (r_0352_EXP_2), EC 4.2.1.9
   0.226623 prot_M7XFU7 [cytoplasm] + (R)-2,3-dihydroxy-3-methylbutanoate [mitochondrion] -> 3-methyl-2-oxobutanoate [mitochondrion] + H2O [mitochondrion]
   Genes: RHTO_08062
   Note: Included by getModelFromHomology

13. acetolactate synthase (r_0097_EXP_2), EC 2.2.1.6
   0.174809 prot_M7XNS5 [cytoplasm] + H+ [mitochondrion] + 2 pyruvate [mitochondrion] -> 2-acetyllactic acid [mitochondrion] + CO2 [mitochondrion]
   Genes: RHTO_03298
   Note: Included by getModelFromHomology

14. L-serine deaminase (r_0689), EC 4.3.1.17, 4.3.1.19
   0.0187317 prot_M7X7J9 + L-serine -> ammonium + pyruvate  (cytoplasm)
   Genes: RHTO_04169
   Note: Included by getModelFromHomology

15. L-threonine deaminase (r_0692), EC 4.3.1.17, 4.3.1.19
   1.04362 prot_M7X7J9 + L-threonine -> 2-oxobutanoate + ammonium  (cytoplasm)
   Genes: RHTO_04169
   Note: Included by getModelFromHomology

16. L-threonine deaminase (r_0693), EC 4.3.1.19
   0.065873 prot_M7X1K9 [cytoplasm] + L-threonine [mitochondrion] -> 2-oxobutanoate [mitochondrion] + ammonium [mitochondrion]
   Genes: RHTO_06004
   Note: Included by getModelFromHomology

17. 2-aceto-2-hydroxybutanoate synthase (r_0016_EXP_1), EC 2.2.1.6
   0.0843802 prot_M7X8E9 [cytoplasm] + 0.174809 prot_M7XNS5 [cytoplasm] + 2-oxobutanoate [mitochondrion] + H+ [mitochondrion] + pyruvate [mitochondrion] -> (S)-2-acetyl-2-hydroxybutanoate [mitochondrion] + CO2 [mitochondrion]
   Genes: RHTO_03988 and RHTO_03298
   Note: Included by getModelFromHomology

18. ketol-acid reductoisomerase (2-aceto-2-hydroxybutanoate) (r_0669), EC 1.1.1.86
   10.6692 prot_M7XVW7 [cytoplasm] + (S)-2-acetyl-2-hydroxybutanoate [mitochondrion] + H+ [mitochondrion] + NADPH [mitochondrion] -> (2R,3R)-2,3-dihydroxy-3-methylpentanoate [mitochondrion] + NADP(+) [mitochondrion]
   Genes: RHTO_04566
   Note: Included by getModelFromHomology

19. dihydroxy-acid dehydratase (2,3-dihydroxy-3-methylpentanoate) (r_0353_EXP_1), EC 4.2.1.9
   0.235968 prot_M7X369 [cytoplasm] + (2R,3R)-2,3-dihydroxy-3-methylpentanoate [mitochondrion] -> (S)-3-methyl-2-oxopentanoate [mitochondrion] + H2O [mitochondrion]
   Genes: RHTO_06694
   Note: Included by getModelFromHomology

20. dihydroxy-acid dehydratase (2,3-dihydroxy-3-methylpentanoate) (r_0353_EXP_2), EC 4.2.1.9
   0.226623 prot_M7XFU7 [cytoplasm] + (2R,3R)-2,3-dihydroxy-3-methylpentanoate [mitochondrion] -> (S)-3-methyl-2-oxopentanoate [mitochondrion] + H2O [mitochondrion]
   Genes: RHTO_08062
   Note: Included by getModelFromHomology

21. 2-aceto-2-hydroxybutanoate synthase (r_0016_EXP_2), EC 2.2.1.6
   0.174809 prot_M7XNS5 [cytoplasm] + 2-oxobutanoate [mitochondrion] + H+ [mitochondrion] + pyruvate [mitochondrion] -> (S)-2-acetyl-2-hydroxybutanoate [mitochondrion] + CO2 [mitochondrion]
   Genes: RHTO_03298
   Note: Included by getModelFromHomology

22. 2-isopropylmalate hydratase (r_0023), EC 4.2.1.33
   0.000281865 prot_M7X0Z1 + 2-isopropylmaleic acid + H2O -> 2-isopropylmalate  (cytoplasm)
   Genes: RHTO_07040
   Note: Included by getModelFromHomology

23. 2-isopropylmalate hydratase (reversible) (r_0023_REV), EC 4.2.1.33
   0.000281865 prot_M7X0Z1 + 2-isopropylmalate -> 2-isopropylmaleic acid + H2O  (cytoplasm)
   Genes: RHTO_07040
   Note: Included by getModelFromHomology

24. 3-isopropylmalate dehydratase (reversible) (r_0060_REV), EC 4.2.1.33
   0.000281865 prot_M7X0Z1 + 2-isopropylmaleic acid + H2O -> (2R,3S)-3-isopropylmalate  (cytoplasm)
   Genes: RHTO_07040
   Note: Included by getModelFromHomology

25. 3-isopropylmalate dehydratase (r_0060), EC 4.2.1.33
   0.000281865 prot_M7X0Z1 + (2R,3S)-3-isopropylmalate -> 2-isopropylmaleic acid + H2O  (cytoplasm)
   Genes: RHTO_07040
   Note: Included by getModelFromHomology

26. 3-isopropylmalate dehydrogenase (r_0061), EC 1.1.1.85
   0.278479 prot_M7WSB2 + (2R,3S)-3-isopropylmalate + NAD -> (2S)-2-isopropyl-3-oxosuccinate + H+ + NADH  (cytoplasm)
   Genes: RHTO_07196
   Note: Included by getModelFromHomology

27. 2-oxo-4-methyl-3-carboxypentanoate decarboxylation (r_0029), EC 2.6.1.42
   0.00935725 prot_M7WE11 + (2S)-2-isopropyl-3-oxosuccinate + H+ -> 4-methyl-2-oxopentanoate + CO2  (cytoplasm)
   Genes: RHTO_05760
   Note: Included by getModelFromHomology

28. leucine transaminase (reversible) (r_0699_REV), EC 2.6.1.42
   0.0107587 prot_M7WE11 + 4-methyl-2-oxopentanoate + L-glutamate -> 2-oxoglutarate + L-leucine  (cytoplasm)
   Genes: RHTO_05760
   Note: Included by getModelFromHomology

29. isoleucine transaminase (r_0663), EC 2.6.1.42
   0.0107587 prot_M7WE11 + 2-oxoglutarate + L-isoleucine -> (S)-3-methyl-2-oxopentanoate + L-glutamate  (cytoplasm)
   Genes: RHTO_05760
   Note: Included by getModelFromHomology

30. isoleucine transaminase (reversible) (r_0663_REV), EC 2.6.1.42
   0.0107587 prot_M7WE11 + (S)-3-methyl-2-oxopentanoate + L-glutamate -> 2-oxoglutarate + L-isoleucine  (cytoplasm)
   Genes: RHTO_05760
   Note: Included by getModelFromHomology

31. leucine transaminase (r_0699), EC 2.6.1.42
   0.0128792 prot_M7WE11 + 2-oxoglutarate + L-leucine -> 4-methyl-2-oxopentanoate + L-glutamate  (cytoplasm)
   Genes: RHTO_05760
   Note: Included by getModelFromHomology

32. valine transaminase (reversible) (r_1087_REV), EC 2.6.1.42
   0.0107587 prot_M7WE11 + 3-methyl-2-oxobutanoate + L-glutamate -> 2-oxoglutarate + L-valine  (cytoplasm)
   Genes: RHTO_05760
   Note: Included by getModelFromHomology

33. valine transaminase (r_1087), EC 2.6.1.42
   0.00935725 prot_M7WE11 + 2-oxoglutarate + L-valine -> 3-methyl-2-oxobutanoate + L-glutamate  (cytoplasm)
   Genes: RHTO_05760
   Note: Included by getModelFromHomology

34. 2-isopropylmalate synthase (r_0024), EC 2.3.3.13
   0.0419389 prot_M7X4X3 + 3-methyl-2-oxobutanoate + acetyl-CoA + H2O -> 2-isopropylmalate + CoA + H+  (cytoplasm)
   Genes: RHTO_03109
   Note: Included by getModelFromHomology

Genes: RHTO_03988, RHTO_03298, RHTO_07040, RHTO_03109, RHTO_05760, RHTO_08045, RHTO_07196, RHTO_04566, RHTO_06694, RHTO_08062, RHTO_04169, RHTO_06004